# Biosynthesis of nucleotide sugars - Rickettsia canadensis McKiel
KEGG pathway rcm01250
Organism: Rickettsia canadensis McKiel (Prokaryotes > Bacteria > Alphaproteobacteria > Rickettsia)
Genes are placed on KEGG's reference pathway by orthology. The organism may not use every step.
Class: Pathway map

[CMP-KDO biosynthesis, ribulose-5P => CMP-KDO (module M00063, partly present)]
Step 1: D-Ribulose 5-phosphate => D-Arabinose 5-phosphate. D-Arabinose 5-phosphate <=> D-Ribulose 5-phosphate (R01530, EC 5.3.1.13). Catalysed by arabinose-5-phosphate isomerase: A1E_02930.
Step 2: D-Arabinose 5-phosphate => 3-Deoxy-D-manno-octulosonate 8-phosphate. 3-Deoxy-D-manno-octulosonate 8-phosphate + Orthophosphate <=> Phosphoenolpyruvate + D-Arabinose 5-phosphate + H2O (R03254, EC 2.5.1.55). Catalysed by 2-dehydro-3-deoxyphosphooctonate aldolase (KDO 8-P synthase): A1E_00290.
Step 3: 3-Deoxy-D-manno-octulosonate 8-phosphate => 3-Deoxy-D-manno-octulosonate. Reaction R03350. No gene is listed for this step.
Step 4: 3-Deoxy-D-manno-octulosonate => CMP-3-deoxy-D-manno-octulosonate. CTP + 3-Deoxy-D-manno-octulosonate <=> Diphosphate + CMP-3-deoxy-D-manno-octulosonate (R03351, EC 2.7.7.38). Catalysed by 3-deoxy-manno-octulosonate cytidylyltransferase (CMP-KDO synthetase): A1E_03515.

[GDP-Man biosynthesis, Man => GDP-Man (module M01015, partly present)]
Step 1: D-Mannose => D-Mannose 6-phosphate. Reaction R01326. No gene is listed for this step.
Step 2: D-Mannose 6-phosphate <=> D-Mannose 1-phosphate (R01818, EC 5.4.2.8). Catalysed by phosphomannomutase: A1E_02950.
Step 3: D-Mannose 1-phosphate => GDP-mannose. GTP + D-Mannose 1-phosphate <=> Diphosphate + GDP-mannose (R00885, EC 2.7.7.13). Catalysed by mannose-1-phosphate guanylyltransferase: A1E_04520.

[Further reactions]
- N-Acetyl-alpha-D-glucosamine 1-phosphate => UDP-N-acetyl-alpha-D-glucosamine. UTP + N-Acetyl-alpha-D-glucosamine 1-phosphate <=> Diphosphate + UDP-N-acetyl-alpha-D-glucosamine (R00416, EC 2.7.7.23). Catalysed by UDP-N-acetylglucosamine pyrophosphorylase: A1E_02525.
- UDP-N-acetyl-alpha-D-glucosamine => UDP-N-acetyl-3-(1-carboxyvinyl)-D-glucosamine. Phosphoenolpyruvate + UDP-N-acetyl-alpha-D-glucosamine <=> UDP-N-acetyl-3-(1-carboxyvinyl)-D-glucosamine + Orthophosphate (R00660, EC 2.5.1.7). Catalysed by UDP-N-acetylglucosamine 1-carboxyvinyltransferase: A1E_01970.
- UDP-N-acetyl-3-(1-carboxyvinyl)-D-glucosamine => UDP-N-acetylmuramate. UDP-N-acetylmuramate + NAD+ <=> UDP-N-acetyl-3-(1-carboxyvinyl)-D-glucosamine + NADH + H+ (R03191, EC 1.3.1.98). Catalysed by UDP-N-acetylmuramate dehydrogenase: murB (A1E_01425).
- UDP-N-acetyl-3-(1-carboxyvinyl)-D-glucosamine => UDP-N-acetylmuramate. UDP-N-acetylmuramate + NADP+ <=> UDP-N-acetyl-3-(1-carboxyvinyl)-D-glucosamine + NADPH + H+ (R03192, EC 1.3.1.98). Catalysed by UDP-N-acetylmuramate dehydrogenase: murB.
- dTDP-4-dehydro-beta-L-rhamnose => dTDP-L-rhamnose. dTDP-L-rhamnose + NADP+ <=> dTDP-4-dehydro-beta-L-rhamnose + NADPH + H+ (R02777, EC 1.1.1.133). Catalysed by dTDP-4-dehydrorhamnose reductase: A1E_03820.
- UDP-2-acetamido-2,6-dideoxy-beta-L-talose <=> UDP-N-acetyl-beta-L-fucosamine (R10676, EC 5.1.3.28). Catalysed by UDP-N-acetyl-L-fucosamine synthase: A1E_03810.
- UDP-glucose => UDP-glucuronate. UDP-glucose + H2O + 2 NAD+ <=> UDP-glucuronate + 2 NADH + 2 H+ (R00286, EC 1.1.1.22). Catalysed by UDPglucose 6-dehydrogenase: A1E_04980.
- UDP-glucose <=> UDP-alpha-D-galactose (R00291, EC 5.1.3.2). Catalysed by UDP-glucose 4-epimerase: A1E_03815.
